One subsystem of AGORA 1.03 Rothia dentocariosa ATCC 17931, a genome-scale metabolic model of Rothia dentocariosa ATCC 17931: 3 reactions and 2 genes.

1. 6, 7-Dihydropteridine Reductase, EC 1.5.1.34
   6,7-dihydrobiopterin + proton + Nicotinamide adenine dinucleotide - reduced => Nicotinamide adenine dinucleotide + 5,6,7,8-tetrahydrobiopterin  (cytosol)
   Genes: g.3274.peg.1374

2. GTP Cyclohydrolase I, EC 3.5.4.16
   GTP + Water => 7,8-dihydroneopterin 3-triphosphate(4-) + Formate + proton  (cytosol)
   Genes: 762948.3.peg.324

3. NADPH:6, 7-Dihydropteridine Oxidoreductase Ec:1.5.1.34
   6,7-dihydrobiopterin + proton + Nicotinamide adenine dinucleotide phosphate - reduced => Nicotinamide adenine dinucleotide phosphate + 5,6,7,8-tetrahydrobiopterin  (cytosol)
   Genes: g.3274.peg.1374

Genes: g.3274.peg.1374, 762948.3.peg.324

Subsystem: Tetrahydrobiopterin metabolism